AGORA2 Bifidobacterium breve DPC 6330: Fructose and mannose metabolism
Organism: Bifidobacterium breve DPC 6330
17 reactions and 25 genes.

- D-Fructose 1-phosphate ⇌ Dihydroxyacetone phosphate + D-Glyceraldehyde in the cytosol. D-Fructose 1-Phosphate D-Glyceraldehyde-3-Phosphate-Lyase (EC 4.1.2.13), encoded by ISE_RS0104305.
- L-Fuculose 1-phosphate ⇌ Dihydroxyacetone phosphate + (S)-lactaldehyde in the cytosol. L-fuculose 1-phosphate aldolase (EC 4.1.2.17), no gene assigned.
- L-Rhamnulose 1-phosphate ⇌ Dihydroxyacetone phosphate + (S)-lactaldehyde in the cytosol. Rhamnulose-1-phosphate aldolase (EC 4.1.2.19), encoded by ISE_RS0108010.
- ATP + D-Glyceraldehyde → ADP + Glyceraldehyde 3-phosphate + proton in the cytosol. Triokinase (EC 2.7.1.28), encoded by ISE_RS0102225 or WP_019727466.1.
- beta-D-fructofuranose 2,6-bisphosphate(4-) + Water → D-Fructose 6-phosphate + hydrogenphosphate in the cytosol. Fructose-2, 6-Bisphosphate 2-Phosphatase (EC 3.1.3.46), encoded by ISE_RS0109695.
- ADP + D-Fructose 6-phosphate ⇌ AMP + D-Fructose 1,6-bisphosphate + proton in the cytosol. ADP:D-fructose-6-phosphate 1-phosphotransferase, encoded by ISE_RS0110035 or ISE_RS0102520 or WP_019727494.1 or ISE_RS0109990 or ISE_RS0100965 or WP_019728187.1 or WP_003833360.1 or ISE_RS0110085 or WP_014484104.1.
- D-Fructose 6-phosphate + hydrogenphosphate → Acetyl phosphate + D-Erythrose 4-phosphate + Water in the cytosol. D-Fructose-6-phosphate D-erythrose-4-phosphate-lyase (EC 4.1.2.22), encoded by ISE_RS0108010.
- D-Mannose 6-phosphate ⇌ D-Fructose 6-phosphate in the cytosol. Mannose-6-Phosphate Isomerase (EC 5.3.1.8), no gene assigned.
- L-fucose ⇌ L-fuculose in the cytosol. L-fucose isomerase (EC 5.3.1.25), no gene assigned.
- ATP + L-fuculose → ADP + L-Fuculose 1-phosphate + proton in the cytosol. L-fuculokinase (EC 2.7.1.51), no gene assigned.
- ATP + D-Mannose → ADP + proton + D-Mannose 6-phosphate in the cytosol. Hexokinase (D-Mannose:ATP) (EC 2.7.1.1, 2.7.1.7), no gene assigned.
- D-Mannose 1-phosphate ⇌ D-Mannose 6-phosphate in the cytosol. Phosphomannomutase (EC 5.4.2.8), encoded by ISE_RS0107725.
- Water + mannotriose (beta-1,4) ⇌ D-Galactose + Melibiose in the cytosol. Alpha-galactosidase (EC 3.2.1.22), encoded by WP_019727426.1 or WP_019727604.1 or WP_003828162.1 or ISE_RS0103525 or ISE_RS0105175.
- Nicotinamide adenine dinucleotide + D-glucitol → D-Fructose + proton + Nicotinamide adenine dinucleotide - reduced in the cytosol. D-Sorbitol Dehydrogenase (D-Fructose Producing) (EC 1.1.1.14, 1.1.1.15), encoded by ISE_RS0100610.
- ATP + D-Fructose → ADP + D-Fructose 6-phosphate + proton in the cytosol. Hexokinase (D-Fructose:ATP) (EC 2.7.1.1, 2.7.1.4), no gene assigned.
- D-glucose ⇌ D-Fructose in the cytosol. xylose isomerase (EC 5.3.1.5), encoded by ISE_RS0105850 or WP_019727823.1.
- Water + Nicotinamide adenine dinucleotide + Salicylaldehyde ⇌ 2 proton + Nicotinamide adenine dinucleotide - reduced + Salicylic acid, o-Hydroxybenzoic acid in the cytosol. salicylaldehyde:NAD+ oxidoreductase, encoded by ISE_RS0104580 or WP_014483315.1.

Genes: ISE_RS0110035, ISE_RS0102520, WP_019727494.1, ISE_RS0109990, ISE_RS0100965, WP_019728187.1, WP_003833360.1, ISE_RS0110085, WP_014484104.1, ISE_RS0108010, ISE_RS0104305, ISE_RS0109695, WP_019727426.1, WP_019727604.1, WP_003828162.1, ISE_RS0103525, ISE_RS0105175, ISE_RS0107725, ISE_RS0100610, ISE_RS0104580, WP_014483315.1, ISE_RS0102225, WP_019727466.1, ISE_RS0105850, WP_019727823.1